One subsystem of blankName (QuantitativeBiology/ai-hackathon-humangem), a genome-scale metabolic model of Homo sapiens: 37 reactions and 25 genes.

reaction | equation | compartment | EC | gene rule | PMID
MAR00815 | LacCer pool + UDP-N-acetyl-D-galactosamine → GA2 + H+ + UDP | cytosol | 2.4.1.92 | B4GALNT1 | -
MAR00816 | GA2 + UDP-galactose → GA1 + H+ + UDP | cytosol | 2.4.1.62 | B3GALT4 | -
MAR00817 | CMP-N-acetylneuraminate + GA1 → CMP + GM1b + H+ | cytosol | 2.4.99.4 | ST3GAL1 or ST3GAL4 or ST3GAL2 | -
MAR00822 | CMP-N-acetylneuraminate + GM1b → CMP + GD1c + H+ | cytosol | 2.4.99.- | ST8SIA5 | -
MAR00823 | CMP-N-acetylneuraminate + GM1b → CMP + GD1a + H+ | cytosol | 2.4.99.-, 2.4.99.7 | ST6GALNAC5 or ST6GALNAC4 or ST6GALNAC6 or ST6GALNAC3 | -
MAR00838 | GD1a + H2O → GM1 + N-acetylneuraminate | cytosol | 3.2.1.18 | NEU2 or NEU3 or NEU4 or NEU1 | -
MAR00830 | GM1 + H2O → galactose + GM2 | cytosol | 3.2.1.23 | LCT and GLB1L and GLB1 and TMPPE | -
MAR00828 | GM2 + H2O → GM3 + N-acetylgalactosamine | cytosol | 3.2.1.52 | HEXB or HEXD or HEXA | -
MAR00825 | GM3 + H2O → LacCer pool + N-acetylneuraminate | cytosol | 3.2.1.18 | NEU2 or NEU3 or NEU4 or NEU1 | -
MAR00824 | CMP-N-acetylneuraminate + LacCer pool → CMP + GM3 + H+ | cytosol | 2.4.99.9 | ST3GAL5 | -
MAR00827 | GM3 + UDP-N-acetyl-D-galactosamine → GM2 + H+ + UDP | cytosol | 2.4.1.92 | B4GALNT1 | -
MAR00829 | GM2 + UDP-galactose → GM1 + H+ + UDP | cytosol | 2.4.1.62 | B3GALT4 | -
MAR00837 | CMP-N-acetylneuraminate + GM1 → CMP + GD1a + H+ | cytosol | 2.4.99.4 | ST3GAL1 or ST3GAL4 or ST3GAL2 | -
MAR00839 | CMP-N-acetylneuraminate + GD1a → CMP + GT1a + H+ | cytosol | 2.4.99.- | ST8SIA5 | -
MAR00854 | CMP-N-acetylneuraminate + GT1a → CMP + GQ1b + H+ | cytosol | 2.4.99.8 | ST8SIA1 | -
MAR00847 | GQ1b + H2O → GT1b + N-acetylneuraminate | cytosol | 3.2.1.18 | NEU2 or NEU3 or NEU4 or NEU1 | -
MAR00845 | GT1b + H2O → GD1b + N-acetylneuraminate | cytosol | 3.2.1.18 | NEU2 or NEU3 or NEU4 or NEU1 | -
MAR00844 | CMP-N-acetylneuraminate + GD1b → CMP + GT1b + H+ | cytosol | 2.4.99.4 | ST3GAL1 or ST3GAL4 or ST3GAL2 | -
MAR00846 | CMP-N-acetylneuraminate + GT1b → CMP + GQ1b + H+ | cytosol | 2.4.99.- | ST8SIA5 | -
MAR00848 | CMP-N-acetylneuraminate + GT1b → CMP + GQ1balpha + H+ | cytosol | 2.4.99.- | ST6GALNAC6 | -
MAR00840 | CMP-N-acetylneuraminate + GD1a → CMP + GT1aalpha + H+ | cytosol | 2.4.99.- | ST6GALNAC6 | -
MAR00853 | CMP-N-acetylneuraminate + GD1a → CMP + GT1b + H+ | cytosol | 2.4.99.8 | ST8SIA1 | -
MAR00852 | CMP-N-acetylneuraminate + GM1 → CMP + GD1b + H+ | cytosol | 2.4.99.8 | ST8SIA1 | -
MAR00850 | GM2 + H2O → GA2 + N-acetylneuraminate | cytosol | 3.2.1.18 | NEU2 or NEU3 or NEU4 or NEU1 | -
MAR00821 | GA2 + H2O → LacCer pool + N-acetylgalactosamine | cytosol | 3.2.1.52 | HEXB or HEXD or HEXA | -
MAR00928 | LacCer pool + PAPS ⇌ lactosylceramide sulfate + PAP | cytosol | 2.8.2.11 | GAL3ST1 | 1330860, 1330860, 1330860, 1330860
MAR00849 | CMP-N-acetylneuraminate + GA2 → CMP + GM2 + H+ | cytosol | 2.4.99.9 | ST6GALNAC2 or ST3GAL5 | -
MAR00851 | CMP-N-acetylneuraminate + GM2 → CMP + GD2 + H+ | cytosol | 2.4.99.8 | ST8SIA1 | -
MAR00843 | GD2 + UDP-galactose → GD1b + H+ + UDP | cytosol | 2.4.1.62 | B3GALT4 | -
MAR00841 | CMP-N-acetylneuraminate + GM3 → CMP + GD3 + H+ | cytosol | 2.4.99.8 | ST8SIA1 | -
MAR00842 | GD3 + UDP-N-acetyl-D-galactosamine → GD2 + H+ + UDP | cytosol | 2.4.1.92 | B4GALNT1 | -
MAR00855 | CMP-N-acetylneuraminate + GD3 → CMP + GT3 + H+ | cytosol | 2.4.99.8, 2.4.99.- | ST8SIA5 or ST8SIA1 | -
MAR00856 | GT3 + UDP-N-acetyl-D-galactosamine → GT2 + H+ + UDP | cytosol | 2.4.1.92 | B4GALNT1 | -
MAR00857 | GT2 + UDP-galactose → GT1c + H+ + UDP | cytosol | 2.4.1.62 | B3GALT4 | -
MAR00858 | CMP-N-acetylneuraminate + GT1c → CMP + GQ1c + H+ | cytosol | - | ST6GALNAC2 | -
MAR00819 | GA1 + H2O → GA2 + galactose | cytosol | 3.2.1.23 | LCT and GLB1L and GLB1 and TMPPE | -
MAR00820 | CMP-N-acetylneuraminate + GA1 → CMP + GM1 + H+ | cytosol | 2.4.99.9 | ST3GAL5 | -

Genes: B4GALNT1, B3GALT4, ST3GAL1, ST3GAL4, ST3GAL2, LCT, GLB1L, GLB1, TMPPE, ST3GAL5, HEXB, HEXD, HEXA, ST8SIA5, ST6GALNAC5, ST6GALNAC4, ST6GALNAC6, ST6GALNAC3, NEU2, NEU3, NEU4, NEU1, ST8SIA1, ST6GALNAC2, GAL3ST1

Subsystem: Glycosphingolipid biosynthesis-ganglio series